# Cardiolipin Biosynthesis CL(13:0/15:0/i-16:0/21:0) (SMP0226103)

Organism: Homo sapiens
Category: Metabolite Pathway / Metabolic

## Description
Cardiolipin (CL) is an important component of the inner mitochondrial membrane where it constitutes about 20% of the total lipid composition. It is essential for the optimal function of numerous enzymes that are involved in mitochondrial energy metabolism (Wikipedia). Cardiolipin biosynthesis occurs mainly in the mitochondria, but there also exists an alternative synthesis route for CDP-diacylglycerol that takes place in the endoplasmic reticulum. This second route may supplement this pathway. All membrane-localized enzymes are coloured dark green in the image. First, dihydroxyacetone phosphate (or glycerone phosphate) from glycolysis is used by the cytosolic enzyme glycerol-3-phosphate dehydrogenase [NAD(+)] to synthesize sn-glycerol 3-phosphate. Second, the mitochondrial outer membrane enzyme glycerol-3-phosphate acyltransferase esterifies an acyl-group to the sn-1 position of sn-glycerol 3-phosphate to form 1-acyl-sn-glycerol 3-phosphate (lysophosphatidic acid or LPA). Third, the enzyme 1-acyl-sn-glycerol-3-phosphate acyltransferase converts LPA into phosphatidic acid (PA or 1,2-diacyl-sn-glycerol 3-phosphate) by esterifying an acyl-group to the sn-2 position of the glycerol backbone. PA is then transferred to the inner mitochondrial membrane to continue cardiolipin synthesis. Fourth, magnesium-dependent phosphatidate cytidylyltransferase catalyzes the conversion of PA into CDP-diacylglycerol. Fifth, CDP-diacylglycerol--glycerol-3-phosphate 3-phosphatidyltransferase synthesizes phosphatidylglycerophosphate (PGP). Sixth, phosphatidylglycerophosphatase and protein-tyrosine phosphatase dephosphorylates PGP to form phosphatidylglycerol (PG). Last, cardiolipin synthase catalyzes the synthesis of cardiolipin by transferring a phosphatidyl group from a second CDP-diacylglycerol to PG. It requires a divalent metal cation cofactor.

## References
PMID 16678169, PMID 21173190, PMID 22409430, PMID 16460752, PMID 24549054, PMID 7772607, PMID 14702039, PMID 17974005